# Sulfur cycle - Luteimonas yindakuii
KEGG pathway lus01320
Organism: Luteimonas yindakuii (Prokaryotes > Bacteria > other Gammaproteobacteria > Luteimonas)
The steps and any description are KEGG's general ones. This genome's genes are matched to them by orthology.
Class: Pathway map

Sulfur is one of the six most common chemical elements CHNOPS that constitute living organisms. This map shows a biogeochemical cycle of sulfur compounds and how different microorganisms are responsible for chemical transformations under different environments including atmospheric, hydrospheric and lithospheric environments. Details of chemical reactions and responsible enzymes are shown in map00920 for Sulfur metabolism. Here chemical transformations are represented by KEGG modules, including sulfur reduction from elemental sulfur to hydrogen sulfide by sulfur-reducing bacteria and archaea, sulfide oxidation from hydrogen sulfide to elemental sulfur by sulfur-oxidizing phototrophs, sulfur oxidataion from thiosulfate to sulfate by sulfur-oxidizing chemotrophs, dissimilatory sulfate reduction by sulfate-reducing bacteria and archaea, and assimilatory sulfate reduction by both prokaryotes and eukaryotes excluding animals.

Reactions:
  Sulfate => Adenylyl sulfate. ATP + Sulfate <=> Diphosphate + Adenylyl sulfate (R00529, EC 2.7.7.4). Catalysed by bifunctional enzyme CysN/CysC: cysC (E5843_04680); sulfate adenylyltransferase subunit 2: cysD (E5843_04675).
  Adenylyl sulfate => 3'-Phosphoadenylyl sulfate. ATP + Adenylyl sulfate <=> ADP + 3'-Phosphoadenylyl sulfate (R00509, EC 2.7.1.25). Catalysed by bifunctional enzyme CysN/CysC: cysC.
  Hydrogen sulfide => L-Cysteine. O-Acetyl-L-serine + Hydrogen sulfide <=> L-Cysteine + Acetate (R00897, EC 2.5.1.47). Catalysed by cysteine synthase: cysK (E5843_04190), E5843_12185.
